Gut microbiome atlas model msp_0568: Alanine, aspartate and glutamate metabolism
Organism: Prevotella sp. CAG:1124 (metagenomic species pangenome msp_0568)
15 reactions.
The model file names no subsystems; reactions are grouped by the subsystem or pathway that their identifiers have in BiGG, VMH, KEGG or MetaCyc, so a group may be only a fragment of its pathway.

1. L-Glutamate:NADP+ oxidoreductase (deaminating), EC 1.4.1.3, 1.4.1.4
   NADPH + NH3 + 2-Oxoglutarate + H+ → H2O + NADP + L-Glutamate  (cytosol)

2. L-Glutamate:ammonia ligase (ADP-forming), EC 6.3.1.2
   ATP + NH3 + L-Glutamate → ADP + Phosphate + L-Glutamine + H+  (cytosol)

3. L-Glutamate:NADP+ oxidoreductase (transaminating), EC 1.4.1.13
   NADPH + 2-Oxoglutarate + L-Glutamine + H+ → NADP + 2 L-Glutamate  (cytosol)

4. L-Aspartate:2-oxoglutarate aminotransferase, EC 2.6.1.1
   2-Oxoglutarate + L-Aspartate ⇌ L-Glutamate + Oxaloacetate  (cytosol)

5. 4-Aminobutanoate:2-oxoglutarate aminotransferase, EC 2.6.1.19
   2-Oxoglutarate + GABA ⇌ L-Glutamate + 4-Oxobutanoate  (cytosol)

6. L-Glutamine amidohydrolase, EC 3.5.1.2, 3.5.1.38, 6.3.5.5
   H2O + L-Glutamine → NH3 + L-Glutamate  (cytosol)

7. L-aspartate:L-glutamine amido-ligase (AMP-forming), EC 6.3.5.4
   H2O + ATP + L-Aspartate + L-Glutamine → PPi + AMP + L-Glutamate + L-Asparagine  (cytosol)

8. L-Asparagine amidohydrolase, EC 3.5.1.1, 3.5.1.38
   H2O + L-Asparagine → NH3 + L-Aspartate  (cytosol)

9. L-Aspartic acid:oxygen oxidoreductase (deaminating), EC 1.4.3.2, 1.4.3.16
   H2O + O2 + L-Aspartate → NH3 + H2O2 + Oxaloacetate  (cytosol)

10. L-Aspartate:ammonia ligase (AMP-forming), EC 6.3.1.1
   ATP + NH3 + L-Aspartate → PPi + AMP + L-Asparagine  (cytosol)

11. L-Aspartate racemase, EC 5.1.1.13
   L-Aspartate ⇌ D-Aspartate  (cytosol)

12. L-Citrulline:L-aspartate ligase (AMP-forming), EC 6.3.4.5
   ATP + L-Aspartate + Citrulline ⇌ PPi + AMP + L-Argininosuccinate  (cytosol)

13. N-(L-Argininosuccinate) arginie-lyase, EC 4.3.2.1
   L-Argininosuccinate → L-Arginine + Fumarate  (cytosol)

14. L-Glutamine:D-fructose-6-phosphate aminotransferase (hexose, EC 2.6.1.16
   L-Glutamine + D-fructose-6-phosphate → L-Glutamate + D-Glucosamine phosphate  (cytosol)

15. L-Alanine:NAD+ oxidoreductase (deaminating), EC 1.4.1.1
   NADH + NH3 + Pyruvate + H+ → H2O + NAD + L-Alanine  (cytosol)